Lysine metabolism in Helicobacter pylori NQ352
Subsystem of AGORA2 Helicobacter pylori NQ352, a genome-scale metabolic model of Helicobacter pylori NQ352, version 2.01. It holds 9 reactions and 9 genes.
Reactions are grouped by the subsystem they have in other AGORA2 strains.

reaction | equation | compartment | EC | gene rule | PMID
Lysine biosynthesis AAA pathway 2/AcetylCoA to Lysine | N2-Acetyl-L-aminoadipyl-delta-phosphate + NADPH => N2-Acetyl-L-aminoadipate semialdehyde + NADP+ + phosphate | cytoplasm | - | WP_000860966.1 or HPNQ352_RS08200 | -
diaminopimelate decarboxylase | meso-2,6-Diaminoheptanedioate + H+ => CO2 + L-lysine | cytoplasm | 4.1.1.20 | WP_000483645.1 or HPNQ352_RS04755 | -
lysine decarboxylase | H+ + L-lysine => 1,5-Diaminopentane + CO2 | cytoplasm | 4.1.1.18 | WP_001158610.1 or HPNQ352_RS03145 | -
dihydrodipicolinate synthase | L-Aspartate 4-semialdehyde + Pyruvate => 2,3-Dihydrodipicolinate + 2 H2O + H+ | cytoplasm | 4.3.3.7 | - | -
dihydrodipicolinate reductase (NADPH) | 2,3-Dihydrodipicolinate + H+ + NADPH => NADP+ + 2,3,4,5-Tetrahydrodipicolinate | cytoplasm | 1.3.1.26 | - | -
2,3,4,5-Tetrahydrodipicolinate conversion to L-2-Amino-6-oxopimelate (spontaneous) | H2O + H+ + 2,3,4,5-Tetrahydrodipicolinate => L-2-Amino-6-oxopimelate | cytoplasm | - | - | -
L-2-Amino-6-oxopimelate conversion to 2,3,4,5-Tetrahydrodipicolinate (spontaneous) | L-2-Amino-6-oxopimelate => H2O + H+ + 2,3,4,5-Tetrahydrodipicolinate | cytoplasm | - | - | -
tetrahydrodipicolinate succinylase | H2O + Succinyl-CoA + 2,3,4,5-Tetrahydrodipicolinate => CoA + N-Succinyl-2-L-amino-6-oxoheptanedioate | cytoplasm | 2.3.1.117 | HPNQ352_RS02020 or WP_000608605.1 or HPNQ352_RS02020 or WP_000608605.1 | -
N6-(L-1,3-Dicarboxypropyl)-L-lysine:NAD+ oxidoreductase | H2O + NAD+ + L-saccharopinate(1-) <=> L-allysine + L-glutamate + H+ + NADH | cytoplasm | - | WP_025447446.1 | -

Genes: WP_000860966.1, HPNQ352_RS08200, WP_000483645.1, HPNQ352_RS04755, WP_001158610.1, HPNQ352_RS03145, WP_025447446.1, HPNQ352_RS02020, WP_000608605.1